Porphyrin metabolism - Halomicrobium mukohataei JP60
KEGG pathway halz00860
Organism: Halomicrobium mukohataei JP60 (Prokaryotes > Archaea > Methanobacteriota > Halomicrobium)
The steps and any description are KEGG's general ones. This genome's genes are matched to them by orthology.
Class: Metabolism > Metabolism of cofactors and vitamins

Heme biosynthesis, archaea, siroheme => heme (module M00847, complete in this genome)
1. Siroheme => 12,18-Didecarboxysiroheme. Siroheme <=> 12,18-Didecarboxysiroheme + 2 CO2 (R12000, EC 4.1.1.111). Catalysed by siroheme decarboxylase: E5139_11050, E5139_11200.
2. 12,18-Didecarboxysiroheme <=> Fe-coproporphyrin III (R12001). Catalysed by Fe-coproporphyrin III synthase: E5139_13035.
3. Fe-coproporphyrin III => Heme. Fe-coproporphyrin III + 2 S-Adenosyl-L-methionine <=> Heme + 2 CO2 + 2 5'-Deoxyadenosine + 2 L-Methionine (R12002, EC 1.3.98.6). Catalysed by AdoMet-dependent heme synthase: E5139_11520. Alternatively: Fe-coproporphyrin III + 2 Hydrogen peroxide <=> Heme + 2 CO2 + 4 H2O (R11522, EC 1.3.98.5). Catalysed by hydrogen peroxide-dependent heme synthase: E5139_09425.

Cobalamin biosynthesis, anaerobic, uroporphyrinogen III => sirohydrochlorin => cobyrinate a,c-diamide (module M00924, partly present)
1. Uroporphyrinogen III => Precorrin 2. 2 S-Adenosyl-L-methionine + Uroporphyrinogen III <=> 2 S-Adenosyl-L-homocysteine + Precorrin 2 (R03194, EC 2.1.1.107). Catalysed by uroporphyrin-III C-methyltransferase: cobA (E5139_08695).
2. Precorrin 2 => Sirohydrochlorin. Precorrin 2 + NAD+ <=> Sirohydrochlorin + NADH + H+ (R03947, EC 1.3.1.76). Catalysed by precorrin-2 dehydrogenase: E5139_11195.
3. Sirohydrochlorin => Cobalt-sirohydrochlorin. Sirohydrochlorin + Cobalt ion <=> Cobalt-sirohydrochlorin + 2 H+ (R05807, EC 4.99.1.3). Catalysed by sirohydrochlorin cobaltochelatase: E5139_12450, E5139_14035.
4. Cobalt-sirohydrochlorin => Cobalt-factor III. Cobalt-sirohydrochlorin + S-Adenosyl-L-methionine <=> Cobalt-factor III + S-Adenosyl-L-homocysteine (R05808, EC 2.1.1.151). Catalysed by precorrin-2/cobalt-factor-2 C20-methyltransferase: E5139_12485.
5. Cobalt-factor III => Cobalt-precorrin 4. S-Adenosyl-L-methionine + Cobalt-factor III + Reduced acceptor <=> S-Adenosyl-L-homocysteine + Cobalt-precorrin 4 + Acceptor (R11580, EC 2.1.1.272). Catalysed by precorrin-3B C17-methyltransferase / cobalt-factor III methyltransferase: cobJ (E5139_12465), E5139_12470.
6. Cobalt-precorrin 4 => Cobalt-precorrin 5A. Cobalt-precorrin 4 + S-Adenosyl-L-methionine <=> Cobalt-precorrin 5A + S-Adenosyl-L-homocysteine (R05810, EC 2.1.1.271). Catalysed by precorrin-4/cobalt-precorrin-4 C11-methyltransferase: E5139_12480.
7. Cobalt-precorrin 5A => Cobalt-precorrin 5B. Cobalt-precorrin 5A + H2O <=> Cobalt-precorrin 5B + Acetaldehyde (R07772, EC 3.7.1.12). Catalysed by cobalt-precorrin 5A hydrolase: cbiG (E5139_12475).
8. Cobalt-precorrin 5B => Cobalt-precorrin 6. Reaction R07773. No gene is listed for this step.
9. Cobalt-precorrin 6 => Cobalt-dihydro-precorrin 6. Reaction R05812. No gene is listed for this step.
10. Cobalt-dihydro-precorrin 6 => Cobalt-precorrin 7. Cobalt-dihydro-precorrin 6 + S-Adenosyl-L-methionine <=> Cobalt-precorrin 7 + S-Adenosyl-L-homocysteine + CO2 (R07774, EC 2.1.1.196). Catalysed by cobalt-precorrin-6B (C15)-methyltransferase: cbiT (E5139_12490).
11. Cobalt-precorrin 7 => Cobalt-precorrin 8. Cobalt-precorrin 7 + S-Adenosyl-L-methionine <=> Cobalt-precorrin 8 + S-Adenosyl-L-homocysteine (R07775, EC 2.1.1.289). Catalysed by cobalt-precorrin-7 (C5)-methyltransferase: E5139_12405.
12. Cobalt-precorrin 8 <=> Cobyrinate (R05814, EC 5.4.99.60). Catalysed by precorrin-8X/cobalt-precorrin-8 methylmutase: E5139_12410.
13. Cobyrinate => Cob(II)yrinate a,c diamide. Cobyrinate + 2 L-Glutamine + 2 ATP + 2 H2O <=> Cob(II)yrinate a,c diamide + 2 L-Glutamate + 2 ADP + 2 Orthophosphate (R05815, EC 6.3.5.11). Catalysed by cobyrinic acid a,c-diamide synthase: E5139_12395.

Siroheme biosynthesis, glutamyl-tRNA => siroheme (module M00846, partly present)
1. L-Glutamyl-tRNA(Glu) => (S)-4-Amino-5-oxopentanoate. L-Glutamyl-tRNA(Glu) + NADPH + H+ <=> (S)-4-Amino-5-oxopentanoate + tRNA(Glu) + NADP+ (R04109, EC 1.2.1.70). Catalysed by glutamyl-tRNA reductase: E5139_11190.
2. (S)-4-Amino-5-oxopentanoate => 5-Aminolevulinate. 5-Aminolevulinate <=> (S)-4-Amino-5-oxopentanoate (R02272, EC 5.4.3.8). Catalysed by glutamate-1-semialdehyde 2,1-aminomutase: E5139_07735.
3. 5-Aminolevulinate => Porphobilinogen. 2 5-Aminolevulinate <=> Porphobilinogen + 2 H2O (R00036, EC 4.2.1.24). Catalysed by porphobilinogen synthase: hemB (E5139_07790).
4. Porphobilinogen => Hydroxymethylbilane. 4 Porphobilinogen + H2O <=> Hydroxymethylbilane + 4 Ammonia (R00084, EC 2.5.1.61). Catalysed by hydroxymethylbilane synthase: hemC (E5139_08700).
5. Hydroxymethylbilane => Uroporphyrinogen III. Hydroxymethylbilane <=> Uroporphyrinogen III + H2O (R03165, EC 4.2.1.75). Catalysed by uroporphyrinogen-III synthase: E5139_08690.
6. Uroporphyrinogen III => Precorrin 2. Reaction R03194 (cobA), as in step 1 of module M00924.
7. Precorrin 2 => Sirohydrochlorin. Reaction R03947 (E5139_11195), as in step 2 of module M00924.
8. Sirohydrochlorin => Siroheme. Reaction R02864. No gene is listed for this step.

Cobalamin biosynthesis, aerobic, uroporphyrinogen III => precorrin 2 => cobyrinate a,c-diamide (module M00925, partly present)
1. Uroporphyrinogen III => Precorrin 2. Reaction R03194 (cobA), as in step 1 of module M00924.
2. Precorrin 2 => Precorrin 3A. S-Adenosyl-L-methionine + Precorrin 2 <=> S-Adenosyl-L-homocysteine + Precorrin 3A + H+ (R03948, EC 2.1.1.130). Catalysed by precorrin-2/cobalt-factor-2 C20-methyltransferase: E5139_12485.
3. Precorrin 3A => Precorrin 3B. Reaction R05217. No gene is listed for this step.
4. Precorrin 3B => Precorrin 4. S-Adenosyl-L-methionine + Precorrin 3B <=> S-Adenosyl-L-homocysteine + Precorrin 4 (R05180, EC 2.1.1.131). Catalysed by precorrin-3B C17-methyltransferase / cobalt-factor III methyltransferase: cobJ, E5139_12470.
5. Precorrin 4 => Precorrin 5. S-Adenosyl-L-methionine + Precorrin 4 <=> S-Adenosyl-L-homocysteine + Precorrin 5 (R05181, EC 2.1.1.133). Catalysed by precorrin-4/cobalt-precorrin-4 C11-methyltransferase: E5139_12480.
6. Precorrin 5 => Precorrin 6X. Reaction R05219. No gene is listed for this step.
7. Precorrin 6X => Precorrin 6Y. Reaction R05150. No gene is listed for this step.
8. Precorrin 6Y => Precorrin 8X. Reaction R05149. No gene is listed for this step.
9. Precorrin 8X <=> Hydrogenobyrinate (R05177, EC 5.4.99.61). Catalysed by precorrin-8X/cobalt-precorrin-8 methylmutase: E5139_12410.
10. Hydrogenobyrinate => Hydrogenobyrinate a,c diamide. Hydrogenobyrinate + 2 L-Glutamine + 2 ATP + 2 H2O <=> Hydrogenobyrinate a,c diamide + 2 Orthophosphate + 2 L-Glutamate + 2 ADP (R05224, EC 6.3.5.9). Catalysed by cobyrinic acid a,c-diamide synthase: E5139_12395.
11. Hydrogenobyrinate a,c diamide => Cob(II)yrinate a,c diamide. Hydrogenobyrinate a,c diamide + Cobalt ion + ATP + H2O <=> Cob(II)yrinate a,c diamide + Orthophosphate + ADP + H+ (R05227, EC 6.6.1.2). Catalysed by cobaltochelatase CobN: cobN (E5139_12415).

Cobalamin biosynthesis, cobyrinate a,c-diamide => cobalamin (module M00122, partly present)
1. Cob(II)yrinate a,c diamide => Adenosyl cobyrinate a,c diamide. 2 ATP + 2 Cob(II)yrinate a,c diamide + [Reduced NADPH---hemoprotein reductase] <=> 2 Triphosphate + 2 Adenosyl cobyrinate a,c diamide + [Oxidized NADPH---hemoprotein reductase] (R12184, EC 2.5.1.17). Catalysed by cob(I)alamin adenosyltransferase: E5139_12635; cob(I)alamin adenosyltransferase: E5139_03985.
2. Adenosyl cobyrinate a,c diamide => Adenosyl cobyrinate hexaamide. Adenosyl cobyrinate a,c diamide + 4 L-Glutamine + 4 ATP + 4 H2O <=> Adenosyl cobyrinate hexaamide + 4 L-Glutamate + 4 Orthophosphate + 4 ADP (R05225, EC 6.3.5.10). Catalysed by adenosylcobyric acid synthase: E5139_12390.
3. Adenosyl cobyrinate hexaamide => Adenosyl cobinamide. ATP + Adenosyl cobyrinate hexaamide + (R)-1-Aminopropan-2-ol <=> ADP + Orthophosphate + Adenosyl cobinamide (R07302, EC 6.3.1.10). Catalysed by adenosylcobinamide-phosphate synthase: cobD (E5139_04010).
4. Adenosyl cobinamide => Adenosyl cobinamide phosphate. Reaction R05221 or R06558. No gene is listed for this step.
- Alternative to steps 3-4: Adenosyl cobyrinate hexaamide => Adenosyl cobinamide phosphate. Adenosyl cobyrinate hexaamide + D-1-Aminopropan-2-ol O-phosphate + ATP <=> Adenosyl cobinamide phosphate + ADP + Orthophosphate (R06529, EC 6.3.1.10). Catalysed by adenosylcobinamide-phosphate synthase: cobD.
5. Adenosyl cobinamide phosphate => Adenosine-GDP-cobinamide. Adenosyl cobinamide phosphate + GTP <=> Adenosine-GDP-cobinamide + Diphosphate (R05222, EC 2.7.7.62). Catalysed by adenosylcobinamide-phosphate guanylyltransferase: E5139_04000.
6. New starting compound: Dimethylbenzimidazole => N1-(5-Phospho-alpha-D-ribosyl)-5,6-dimethylbenzimidazole. Reaction R04148. No gene is listed for this step.
7. N1-(5-Phospho-alpha-D-ribosyl)-5,6-dimethylbenzimidazole => alpha-Ribazole. Reaction R04594. No gene is listed for this step.
8. Adenosine-GDP-cobinamide + alpha-Ribazole => Cobamide coenzyme. Cobamide coenzyme + GMP <=> Adenosine-GDP-cobinamide + alpha-Ribazole (R05223, EC 2.7.8.26). Catalysed by adenosylcobinamide-GDP ribazoletransferase: cobS (E5139_04005).

Further reactions
- L-Glutamate => L-Glutamyl-tRNA(Glu). tRNA(Glu) + L-Glutamate + ATP <=> L-Glutamyl-tRNA(Glu) + Diphosphate + AMP (R05578, EC 6.1.1.17). Catalysed by glutamyl-tRNA synthetase: E5139_00330.
- Cob(I)yrinate a,c diamide => Adenosyl cobyrinate a,c diamide. Cob(I)yrinate a,c diamide + ATP <=> Adenosyl cobyrinate a,c diamide + Triphosphate (R05220, EC 2.5.1.17). Catalysed by cob(I)alamin adenosyltransferase: E5139_12635; cob(I)alamin adenosyltransferase: E5139_03985.
- Protoporphyrin => Magnesium protoporphyrin. ATP + Protoporphyrin + Magnesium cation + H2O <=> ADP + Orthophosphate + Magnesium protoporphyrin + 2 H+ (R03877, EC 6.6.1.1). Catalysed by magnesium chelatase subunit D: E5139_12420.
- Heme => Heme O. Heme + H2O + trans,trans-Farnesyl diphosphate <=> Heme O + Diphosphate (R07411, EC 2.5.1.141). Catalysed by heme o synthase: cyoE (E5139_01280).
- Heme O => Heme A. Heme O + H2O + 2 Acceptor <=> Heme A + 2 Reduced acceptor (R07412, EC 1.17.99.9). Catalysed by heme a synthase: E5139_11905.
- Adenosyl cobinamide => Adenosyl cobyrinate hexaamide. Adenosyl cobyrinate hexaamide + (R)-1-Aminopropan-2-ol <=> Adenosyl cobinamide + H2O (R05226, EC 3.5.1.90). Catalysed by adenosylcobinamide hydrolase: E5139_03990.
- Cob(I)alamin => Cobamide coenzyme. ATP + Cob(I)alamin <=> Triphosphate + Cobamide coenzyme (R01492, EC 2.5.1.17). Catalysed by cob(I)alamin adenosyltransferase: E5139_12635; cob(I)alamin adenosyltransferase: E5139_03985.
- L-Threonine O-3-phosphate => D-1-Aminopropan-2-ol O-phosphate. L-Threonine O-3-phosphate <=> D-1-Aminopropan-2-ol O-phosphate + CO2 (R06530, EC 4.1.1.81). Catalysed by threonine-phosphate decarboxylase: E5139_03995.
- Cobinamide => Adenosyl cobinamide. ATP + Cobinamide <=> Triphosphate + Adenosyl cobinamide (R07268, EC 2.5.1.17). Catalysed by cob(I)alamin adenosyltransferase: E5139_12635; cob(I)alamin adenosyltransferase: E5139_03985.

Modules complete in this genome
- Heme biosynthesis, archaea, siroheme => heme (M00847)
